ECO_iJO1366 (wbryant/incognito): Cysteine Metabolism
Organism: Escherichia coli str. K-12 substr. MG1655
13 reactions and 25 genes.

reaction | equation | compartment | EC | gene rule | PMID
AMPTASECG: alanyl aminopeptidase (cys-gly) | Cys-Gly + H2O => L-Cysteine + Glycine | cytoplasm | 3.4.11.2 | pepD or pepN or pepA or pepB | -
CYSDS: Cysteine Desulfhydrase | L-Cysteine + H2O => Hydrogen sulfide + Ammonium + Pyruvate | cytoplasm | 4.1.99.1 | tnaA or metC | -
CYSS: cysteine synthase | O-Acetyl-L-serine + Hydrogen sulfide => Acetate + L-Cysteine + H+ | cytoplasm | 2.5.1.47, 2.5.1.65 | cysK or cysM | -
CYSDDS: D-cysteine desulfhydrase | D-Cysteine + H2O => Hydrogen sulfide + Ammonium + Pyruvate | cytoplasm | 4.4.1.15 | dcyD | -
CYSSADS: L-cysteine sulfinic acid desulfurase | 3-Sulfino-L-alanine + 2 H+ => L-Alanine + sulfur dioxide | cytoplasm | 4.1.1.12 | csdA | -
MCPST: 3-mercaptopyruvate sulfurtransferase | Hydrogen cyanide + Mercaptopyruvate => H+ + Pyruvate + Thiocyanate | cytoplasm | 2.8.1.2 | sseA | -
SADT2: Sulfate adenyltransferase | ATP + GTP + H2O + Sulfate => Adenosine 5'-phosphosulfate + GDP + Phosphate + Diphosphate | cytoplasm | 2.7.7.4 | cysN and cysD | -
ADSK: adenylyl-sulfate kinase | Adenosine 5'-phosphosulfate + ATP => ADP + H+ + 3'-Phosphoadenylyl sulfate | cytoplasm | 2.7.1.25 | cysC | -
PAPSR: phosphoadenylyl-sulfate reductase (thioredoxin) | 3'-Phosphoadenylyl sulfate + Reduced thioredoxin => 2 H+ + Adenosine 3',5'-bisphosphate + Sulfite + Oxidized thioredoxin | cytoplasm | 1.8.4.8 | (cysH and trxC) or (cysH and trxA) | -
BPNT: 3',5'-bisphosphate nucleotidase | H2O + Adenosine 3',5'-bisphosphate => AMP + Phosphate | cytoplasm | 3.1.3.7 | cysQ | -
SULRi: sulfite reductase (NADPH2) | 5 H+ + 3 Nicotinamide adenine dinucleotide phosphate - reduced + Sulfite => 3 H2O + Hydrogen sulfide + 3 Nicotinamide adenine dinucleotide phosphate | cytoplasm | 1.8.2.2 | cysI and cysJ | -
PAPSR2: phosphoadenylyl-sulfate reductase (glutaredoxin) | glutaredoxin (reduced) + 3'-Phosphoadenylyl sulfate => glutaredoxin (oxidized) + 2 H+ + Adenosine 3',5'-bisphosphate + Sulfite | cytoplasm | 1.8.4.8 | (cysH and grxA) or (cysH and grxB) or (cysH and grxD) or (cysH and grxC) | -
SERAT: serine O-acetyltransferase | Acetyl-CoA + L-Serine <=> O-Acetyl-L-serine + Coenzyme A | cytoplasm | 2.3.1.30 | cysE | -

Genes: cysC, pepD, pepN, pepA, pepB, cysQ, dcyD, tnaA, metC, cysK, cysM, csdA, sseA, cysH, trxC, trxA, grxA, grxB, grxD, grxC, cysN, cysD, cysE, cysI, cysJ